glycolysis II (from fructose 6-phosphate) in an organism or community that the file does not name
Subsystem of bin.2 (chinnyy/Gapseq_sponge_MAGs), a genome-scale metabolic model of an organism or community that the file does not name. It holds 6 reactions and 2 genes.
The model file names no subsystems; reactions are grouped by the subsystem or pathway that their identifiers have in BiGG, VMH, KEGG or MetaCyc, so a group may be only a fragment of its pathway.

reaction | equation | compartment | EC | gene rule | PMID
2-phospho-D-glycerate hydro-lyase (phosphoenolpyruvate-forming) | 2-Phospho-D-glycerate <-> H2O + Phosphoenolpyruvate | cytosol | 4.2.1.11 | contig_16_1535953_1534838 | -
D-fructose-1,6-bisphosphate D-glyceraldehyde-3-phosphate-lyase (glycerone-phosphate-forming) | D-fructose-1,6-bisphosphate <-> Glycerone-phosphate + Glyceraldehyde3-phosphate | cytosol | 4.1.2.13, 4.1.2.7 | contig_16_1488270_1489250 | -
Sedoheptulose 1,7-bisphosphate D-glyceraldehyde-3-phosphate-lyase | Sedoheptulose 1,7-bisphosphate <-> Glycerone-phosphate + D-Erythrose4-phosphate | cytosol | 4.1.2.13, 4.1.2.7 | contig_16_1488270_1489250 | -
D-Fructose 1-phosphate D-glyceraldehyde-3-phosphate-lyase | D-fructose-1-phosphate <-> Glycerone-phosphate + D-Glyceraldehyde | cytosol | 4.1.2.13, 4.1.2.7 | contig_16_1488270_1489250 | -
beta-D-fructose-1,6-bisphosphate D-glyceraldehyde-3-phosphate-lyase (glycerone-phosphate-forming) | 1,6-di-O-phosphonato-beta-D-fructofuranose <-> Glycerone-phosphate + Glyceraldehyde3-phosphate | cytosol | 4.1.2.13, 4.1.2.7 | contig_16_1488270_1489250 | -
3-Phospho-D-erythronate hydro-lyase | 3-Phospho-D-erythronate <-> H2O + Phosphoenol-4-deoxy-3-tetrulosonate | cytosol | 4.2.1.11 | contig_16_1535953_1534838 | -

Genes: contig_16_1535953_1534838, contig_16_1488270_1489250